One subsystem of 2420309.3 (emmamglass/Bacterial_Pathogens_GENRE_Database), a genome-scale metabolic model of Streptococcus sp. FDAARGOS_521: 18 reactions and 21 genes.
The model file names no subsystems; reactions are grouped by the subsystem or pathway that their identifiers have in BiGG, VMH, KEGG or MetaCyc, so a group may be only a fragment of its pathway.
The model names genes by KEGG entries, such as sag:SAG1112. These are probably homologs, not this organism's own genes.

- UDP-MurNAc + NADP <-> UDP-N-acetylglucosamine enolpyruvate + NADPH + H+ in the cytosol. UDP-N-acetylmuramate:NADP+ oxidoreductase (EC 1.1.1.158, 1.3.1.98), encoded by sag:SAG1112.
- UDP-MurNAc + NAD <-> NADH + H+ + UDP-N-acetylglucosamine enolpyruvate in the cytosol. UDP-N-acetylmuramate:NADP+ oxidoreductase (EC 1.1.1.158, 1.3.1.98), encoded by sag:SAG1112.
- Chitobiose + H2O <-> 2 N-Acetyl-beta-D-glucosamine in the cytosol. chitobiose N-acetylglucosaminohydrolase (EC 3.2.1.52), encoded by sgo:SGO_0405 or fbe:FF125_09250 or rmr:Rmar_0925 or sag:SAG0705 or abra:BN85314460.
- NeuNGc + CTP -> CMP-NeuNGc + PPi + H+ in the cytosol. Ctp:N-Glycoloylneuraminate Cytidylyltransferase (EC 2.7.7.43), encoded by sag:SAG1158.
- Chitin + H2O <-> Chitosan + Acetate + H+ in the cytosol. Chitin Amidohydrolase (EC 3.5.1.41), encoded by bcr:BCAH187_A1959.
- H2O + N-Acetyl-D-glucosamine 6-phosphate <-> Acetate + D-Glucosamine phosphate in the cytosol. N-Acetyl-D-glucosamine-6-phosphate amidohydrolase (EC 3.5.1.25), encoded by sag:SAG0266.
- D-Glucosamine phosphate <-> D-Glucosamine1-phosphate in the cytosol. Phosphoglucosamine Mutase (EC 5.4.2.10), encoded by sag:SAG0887.
- Acetyl-CoA + D-Glucosamine1-phosphate -> CoA + H+ + N-Acetyl-D-glucosamine1-phosphate in the cytosol. Glucosamine-1-Phosphate N-Acetyltransferase (EC 2.3.1.157), encoded by sag:SAG1538.
- N-Acetyl-D-glucosamine1-phosphate + UTP <-> PPi + UDP-N-acetylglucosamine in the cytosol. Udp-N-Acetylglucosamine Diphosphorylase (EC 2.7.7.23), encoded by sag:SAG1538.
- UDP-N-acetylglucosamine <-> UDP-N-acetyl-D-mannosamine in the cytosol. UDP-N-acetyl-D-glucosamine 2-epimerase (EC 5.1.3.14), encoded by lgz:NCTC10812_01042.
- UDP-N-acetylglucosamine + Phosphoenolpyruvate -> UDP-N-acetylglucosamine enolpyruvate + Phosphate in the cytosol. Phosphoenolpyruvate:Udp-N-Acetyl-D-Glucosamine 1-Carboxyvinyl-Transferase (EC 2.5.1.7), encoded by sag:SAG0843 or dco:SAMEA4475696_1608 or sox:TM7x_02965 or sag:SAG0866.
- Acetyl-CoA + D-Glucosamine phosphate -> CoA + H+ + N-Acetyl-D-glucosamine 6-phosphate in the cytosol. Glucosamine-Phosphate N-Acetyltransferase (EC 2.3.1.4), encoded by nmr:Nmar_0540.
- N-Acetyl-D-glucosamine 6-phosphate <-> N-Acetylmannosamine 6-phosphate in the cytosol. N-Acetyl-D-glucosamine 6-phosphate 2-epimerase (EC 5.1.3.9), encoded by sag:SAG0033.
- H2O + Phosphoenolpyruvate + N-Acetylmannosamine 6-phosphate -> N-Acetylneuraminate 9-phosphate + Phosphate in the cytosol. Phosphoenolpyruvate:N-Acetyl-D-Mannosamine-6-Phosphate C-(1-Carboxyvinyl)Transferase (Phosphate-Hydrolysing, 2-Carboxy-2-Oxoethyl-Forming) (EC 2.5.1.56, 2.5.1.57), encoded by sag:SAG1161.
- H2O + D-Glucosamine phosphate <-> NH3 + 6-O-phosphonato-beta-D-fructofuranose in the cytosol. D-Glucosamine-6-Phosphate Aminohydrolase (Ketol Isomerizing) (EC 3.5.99.6), encoded by sag:SAG0799.
- 5-acetamido-3,5-dideoxy-D-glycero-beta-D-galacto-non-2-ulopyranosonate + CTP -> CMP-N-acetylneuraminate + PPi + H+ in the cytosol. CTP:N-acetylneuraminate cytidylyltransferase (EC 2.7.7.43), encoded by sag:SAG1158.
- 5-acetamido-3,5-dideoxy-D-glycero-beta-D-galacto-non-2-ulopyranosonate <-> N-Acetyl-D-mannosamine + Pyruvate in the cytosol. N-Acetylneuraminate pyruvate-lyase (N-acetyl-D-mannosamine-forming) (EC 4.1.3.3), encoded by sag:SAG0039.
- H2O + Phosphoenolpyruvate + N-Acetyl-D-mannosamine -> Phosphate + 5-acetamido-3,5-dideoxy-D-glycero-beta-D-galacto-non-2-ulopyranosonate in the cytosol. phosphoenolpyruvate:N-acetyl-D-mannosamine C-(1-carboxyvinyl)transferase (phosphate-hydrolysing, 2-carboxy-2-oxoethyl-forming) (EC 2.5.1.56), encoded by sag:SAG1161.

Subsystem: Amino sugar and nucleotide sugar metabolism